SRR9205716.asm1 (Gibbons-Lab/2021_microbiome_course_data): Vitamins and Cofactor Biosynthesis
Organism: an organism or community that the file does not name
5 reactions and 3 genes.
The model file names no subsystems; reactions are grouped by the subsystem or pathway that their identifiers have in BiGG, VMH, KEGG or MetaCyc, so a group may be only a fragment of its pathway.

- 4-Amino-5-hydroxymethyl-2-methylpyrimidine + CTP → 4-Amino-2-methyl-5-phosphomethylpyrimidine + CDP + H+ in the cytosol. Hydroxymethylpyrimidine kinase (CTP), encoded by k141_126_149.
- 4-Amino-5-hydroxymethyl-2-methylpyrimidine + UTP → 4-Amino-2-methyl-5-phosphomethylpyrimidine + H+ + UDP in the cytosol. Hydroxymethylpyrimidine kinase (UTP), encoded by k141_126_149.
- 4-Amino-5-hydroxymethyl-2-methylpyrimidine + GTP → 4-Amino-2-methyl-5-phosphomethylpyrimidine + GDP + H+ in the cytosol. Hydroxymethylpyrimidine kinase (GTP), encoded by k141_126_149.
- FADH2 + H+ + 5,10-Methylenetetrahydrofolate → 5-Methyltetrahydrofolate + FAD in the cytosol. 5,10-methylenetetrahydrofolate reductase (FADH2) (EC 1.7.99.5), encoded by k141_34_5.
- D-4'-Phosphopantothenate + CTP + L-Cysteine → N-((R)-4-Phosphopantothenoyl)-L-cysteine + CDP + H+ + Phosphate in the cytosol. Phosphopantothenate-cysteine ligase (EC 6.3.2.5), encoded by k141_53_6.

Genes: k141_126_149, k141_34_5, k141_53_6